Sulfur cycle - Sagittula sp. MA-2
KEGG pathway sagz01320
Organism: Sagittula sp. MA-2 (Prokaryotes > Bacteria > Alphaproteobacteria > Sagittula)
Genes are placed on KEGG's reference pathway by orthology. The organism may not use every step.
Class: Pathway map

Sulfur is one of the six most common chemical elements CHNOPS that constitute living organisms. This map shows a biogeochemical cycle of sulfur compounds and how different microorganisms are responsible for chemical transformations under different environments including atmospheric, hydrospheric and lithospheric environments. Details of chemical reactions and responsible enzymes are shown in map00920 for Sulfur metabolism. Here chemical transformations are represented by KEGG modules, including sulfur reduction from elemental sulfur to hydrogen sulfide by sulfur-reducing bacteria and archaea, sulfide oxidation from hydrogen sulfide to elemental sulfur by sulfur-oxidizing phototrophs, sulfur oxidataion from thiosulfate to sulfate by sulfur-oxidizing chemotrophs, dissimilatory sulfate reduction by sulfate-reducing bacteria and archaea, and assimilatory sulfate reduction by both prokaryotes and eukaryotes excluding animals.

Assimilatory sulfate reduction, sulfate => H2S (module M00176, partly present):
1) Sulfate => Adenylyl sulfate. ATP + Sulfate <=> Diphosphate + Adenylyl sulfate (R00529, EC 2.7.7.4). Catalysed by sulfate adenylyltransferase: QNI11_01050.
2) Adenylyl sulfate => 3'-Phosphoadenylyl sulfate. Reaction R00509. No gene is listed for this step.
3) 3'-Phosphoadenylyl sulfate => Sulfite. Thioredoxin + 3'-Phosphoadenylyl sulfate <=> Thioredoxin disulfide + Sulfite + Adenosine 3',5'-bisphosphate (R02021, EC 1.8.4.8). Catalysed by phosphoadenosine phosphosulfate reductase: QNI11_11635.
4) Sulfite => Hydrogen sulfide. Hydrogen sulfide + 3 NADP+ + 3 H2O <=> Sulfite + 3 NADPH + 3 H+ (R00858, EC 1.8.1.2). Catalysed by sulfite reductase (NADPH) flavoprotein alpha-component: QNI11_19030; sulfite reductase (NADPH) hemoprotein beta-component: QNI11_11630.

Further reactions:
Thiosulfate => Sulfate. Thiosulfate + 5 H2O + 8 Ferricytochrome c <=> 2 Sulfate + 8 Ferrocytochrome c + 10 H+ (R10151). Catalysed by L-cysteine S-thiosulfotransferase: soxA (QNI11_05135); L-cysteine S-thiosulfotransferase: soxX (QNI11_05120); S-sulfosulfanyl-L-cysteine sulfohydrolase: soxB (QNI11_05140); sulfane dehydrogenase subunit SoxC: soxC (QNI11_05145); sulfur-oxidizing protein SoxY: soxY (QNI11_05125), QNI11_23500, QNI11_23555; sulfur-oxidizing protein SoxZ: soxZ (QNI11_05130); S-disulfanyl-L-cysteine oxidoreductase SoxD: QNI11_05150.
Hydrogen sulfide => L-Cysteine. O-Acetyl-L-serine + Hydrogen sulfide <=> L-Cysteine + Acetate (R00897, EC 2.5.1.47). Catalysed by cysteine synthase: QNI11_08975, QNI11_19290.
Links S,S-Dimethyl-beta-propiothetin and Acrylic acid + Dimethyl sulfide. S,S-Dimethyl-beta-propiothetin <=> Dimethyl sulfide + Acrylic acid (R02574, EC 4.4.1.3). Catalysed by dimethylpropiothetin dethiomethylase: QNI11_19720.

Modules complete in this genome:
Cysteine biosynthesis, serine => cysteine (M00021)
Sulfur oxidation, SOX system, thiosulfate => sulfate (M00595)
